# Homologous recombination - Gemella sp. ND 6198
KEGG pathway geq03440
Organism: Gemella sp. ND 6198 (Prokaryotes > Bacteria > Bacilli > Gemella)
Projected from a reference pathway through KEGG orthologs, so not all of it need apply to this organism.
Only part of this genome's gene assignments is listed here.
Class: Genetic Information Processing > Replication and repair

## Genes
* pnp (CG018_08240): polyribonucleotide nucleotidyltransferase [K00962; EC 2.7.7.8]
* dnaB (CG018_01370): replicative DNA helicase [K02314; EC 5.6.2.3]
* dnaG (CG018_05900): DNA primase [K02316; EC 2.7.7.101]
* CG018_01825: DNA polymerase I [K02335; EC 2.7.7.7]
* dnaN (CG018_02490): DNA polymerase III subunit beta [K02338; EC 2.7.7.7]
* CG018_03965: nuclease SbcCD subunit C [K03546]
* CG018_06905: Holliday junction branch migration DNA helicase RuvB [K03551; EC 5.6.2.4]
* recA (CG018_06810): recombination protein RecA [K03553]
* recO (CG018_06755): DNA repair protein RecO (recombination protein O) [K03584]
* recN (CG018_06430): DNA repair protein RecN (Recombination protein N) [K03631]
* CG018_06805: ATP-dependent helicase [K03657; EC 5.6.2.4]
* polC (CG018_01595): DNA polymerase III subunit alpha, Gram-positive type [K03763; EC 2.7.7.7]
* priA (CG018_06220): primosomal protein N' (replication factor Y) (superfamily II helicase) [K04066; EC 5.6.2.4]
* recJ (CG018_06790): single-stranded-DNA-specific exonuclease [K07462; EC 3.1.-.-]
* CG018_04200: ATP-dependent deoxyribonuclease subunit A [K16898; EC 5.6.2.4, 3.1.-.-]
